Model Exported from COBRA Toolbox (emilpaulitz/PCM): MetaCyc:2-carboxy-1,4-naphthoquinol biosynthesis
Organism: an organism or community that the file does not name
11 reactions and 4 genes.

reaction | equation | compartment | EC | gene rule | PMID
R01717_EXP_1: chorismate hydroxymutase | 2 H+, proton + Chorismate + 2.85024 prot_Q9M9V6 -> Isochorismate | chloroplast | 5.4.4.2 | At1g18870 | -
R01717_REV_EXP_1: chorismate hydroxymutase (reversible) | Isochorismate + 9.62747 prot_Q9M9V6 -> 2 H+, proton + Chorismate | chloroplast | 5.4.4.2 | At1g18870 | -
R01717_EXP_2: chorismate hydroxymutase | 2 H+, proton + Chorismate + 2.85887 prot_Q9S7H8 -> Isochorismate | chloroplast | 5.4.4.2 | At1g74710 | -
R01717_REV_EXP_2: chorismate hydroxymutase (reversible) | Isochorismate + 9.65664 prot_Q9S7H8 -> 2 H+, proton + Chorismate | chloroplast | 5.4.4.2 | At1g74710 | -
R04030: O-succinylbenzoate:CoA ligase (AMP-forming) | Adenosine 5-triphosphate + 3 H+, proton + 2-Succinylbenzoate + CoA + 6.56457 prot_Q8VYJ1 -> Adenosine 5-monophosphate + Diphosphate, Pyrophosphate + 2-Succinylbenzoyl-CoA | chloroplast | 6.2.1.26 | At1g30520 | -
R07263: 4-(2-carboxyphenyl)-4-oxobutanoyl-CoA dehydratase (cyclizing) | 2-Succinylbenzoyl-CoA + 0.447453 prot_standard -> H2O, water + 1,4-Dihydroxy-2-naphthoyl-CoA | chloroplast | 4.1.3.36 | - | -
R07262: 1,4-dihydroxy-2-naphthoyl-CoA hydrolase | H2O, water + 1,4-Dihydroxy-2-naphthoyl-CoA + 0.447453 prot_standard -> 4 H+, proton + 1,4-Dihydroxy-2-naphthoate + CoA | chloroplast | 3.1.2.28 | - | -
R07262_REV: 1,4-dihydroxy-2-naphthoyl-CoA hydrolase (reversible) | 4 H+, proton + 1,4-Dihydroxy-2-naphthoate + CoA + 0.447453 prot_standard -> H2O, water + 1,4-Dihydroxy-2-naphthoyl-CoA | chloroplast | 3.1.2.28 | - | -
R08165: 2-succinyl-5-enolpyruvyl-6-hydroxy-3-cyclohexene-1-carboxylate synthase | alpha-Ketoglutarate, 2-Oxoglutarate + 2 H+, proton + Isochorismate + 1056.57 prot_Q15KI9 -> 2-Succinyl-5-enolpyruvyl-6-hydroxy-3-cyclohexene-1-carboxylate + CO2, carbon dioxide | chloroplast | 2.2.1.9 | At1g68890/At1g68900 | -
R08166: 2-succinyl-6-hydroxy-2,4-cyclohexadiene-1-carboxylate synthase | 2-Succinyl-5-enolpyruvyl-6-hydroxy-3-cyclohexene-1-carboxylate + 0.316337 prot_Q15KI9 -> Pyruvate + H+, proton + (1R,6R)-6-Hydroxy-2-succinylcyclohexa-2,4-diene-1-carboxylate | chloroplast | 4.2.99.20 | At1g68890/At1g68900 | -
R04031: (1R,6R)-6-hydroxy-2-succinylcyclohexa-2,4-diene-1-carboxylate hydrolyase (2-succinylbenzoate-forming) | (1R,6R)-6-Hydroxy-2-succinylcyclohexa-2,4-diene-1-carboxylate + 0.433019 prot_Q15KI9 -> H2O, water + 2-Succinylbenzoate | chloroplast | 4.2.1.113 | At1g68890/At1g68900 | -